AGORA2 Escherichia coli KTE198: Phenylpropanoid biosynthesis
Organism: Escherichia coli KTE198
4 reactions and 2 genes.

- Coniferaldehyde + H2O + NADP+ <-> Ferulate + 2 H+ + NADPH in the cytosol. Coniferyl aldehyde:NADP oxidoreductase, encoded by A157_RS04920 or WP_001299679.1.
- Coniferaldehyde + H2O + NAD+ <-> Ferulate + 2 H+ + NADH in the cytosol. Coniferyl aldehyde:NAD oxidoreductase, encoded by A157_RS04920 or WP_001299679.1.
- H2O + NADP+ + Sinapaldehyde <-> 2 H+ + NADPH + Sinapate in the cytosol. sinapoyl aldehyde:NADP oxidoreductase, encoded by WP_001299679.1 or A157_RS04920.
- H2O + NAD+ + Sinapaldehyde <-> 2 H+ + NADH + Sinapate in the cytosol. sinapoyl aldehyde:NAD oxidoreductase, encoded by A157_RS04920 or WP_001299679.1.